One subsystem of Parageobacillus_toebii_MAG_03_testmultiplegenomes (TheMEMOLab/SalmonMicrobialGenomeAtlas_SMGA), a genome-scale metabolic model of Parageobacillus toebii: 22 reactions and 19 genes.

1. Cobinamide adenyltransferase, EC 2.5.1.17
   ATP + Cobinamide + proton <-> Adenosyl cobinamide + triphosphate(5-)  (cytosol)
   Genes: Parageobacillus_toebii_MAG_03__testmultiplegenomes.RAST.CDS.1870 or Parageobacillus_toebii_MAG_03__testmultiplegenomes.RAST.CDS.1457 or Parageobacillus_toebii_MAG_03__testmultiplegenomes.RAST.CDS.1457

2. adenosylcobinamide amidohydrolase
   adenosyl-cobyric acid + 1-Aminopropan-2-ol <-> Adenosyl cobinamide + Water  (cytosol)
   Genes: Parageobacillus_toebii_MAG_03__testmultiplegenomes.RAST.CDS.2155 or Parageobacillus_toebii_MAG_03__testmultiplegenomes.RAST.CDS.1877

3. Adenosyl cobinamide kinase, EC 2.7.1.156
   Adenosyl cobinamide + ATP -> Adenosyl cobinamide phosphate + ADP + proton  (cytosol)
   Genes: Parageobacillus_toebii_MAG_03__testmultiplegenomes.RAST.CDS.1874

4. Adenosyl cobinamide phosphate guanyltransferase, EC 2.7.7.62
   Adenosyl cobinamide phosphate + GTP + proton -> Adenosine-GDP-cobinamide + Diphosphate  (cytosol)
   Genes: Parageobacillus_toebii_MAG_03__testmultiplegenomes.RAST.CDS.1874

5. Adenosylcobalamin 5-phosphate synthase, EC 2.7.8.26
   Adenosine-GDP-cobinamide + N1-(alpha-D-ribosyl)-5,6-dimethylbenzimidazole -> Adenosylcobalamin + GMP + proton  (cytosol)
   Genes: Parageobacillus_toebii_MAG_03__testmultiplegenomes.RAST.CDS.1873

6. cob(I)alamin adenosyltransferase, EC 2.5.1.17
   ATP + Cob(I)alamin + proton <-> Adenosylcobalamin + triphosphate(5-)  (cytosol)
   Genes: Parageobacillus_toebii_MAG_03__testmultiplegenomes.RAST.CDS.1870 or Parageobacillus_toebii_MAG_03__testmultiplegenomes.RAST.CDS.1457

7. Adenosyl cobinamide kinase (GTP)
   Adenosyl cobinamide + GTP -> Adenosyl cobinamide phosphate + GDP + proton  (cytosol)
   Genes: Parageobacillus_toebii_MAG_03__testmultiplegenomes.RAST.CDS.1874

8. cob(I)yrinic acid a,c-diamide adenosyltransferase, EC 2.5.1.17
   ATP + Cob(I)yrinate a,c diamide + proton -> Adenosyl cobyrinate diamide + triphosphate(5-)  (cytosol)
   Genes: Parageobacillus_toebii_MAG_03__testmultiplegenomes.RAST.CDS.1870 or Parageobacillus_toebii_MAG_03__testmultiplegenomes.RAST.CDS.1457

9. adenosylcobyric acid synthase (glutamine-hydrolysing), EC 6.3.5.10
   Adenosyl cobyrinate diamide + 4 ATP + 4 L-glutamine + 4 Water -> adenosyl-cobyric acid + 4 ADP + 4 L-glutamate + 4 proton + 4 hydrogenphosphate  (cytosol)
   Genes: Parageobacillus_toebii_MAG_03__testmultiplegenomes.RAST.CDS.1453 or Parageobacillus_toebii_MAG_03__testmultiplegenomes.RAST.CDS.2819

10. adenosylcobinamide-phosphate synthase, EC 6.3.1.10
   adenosyl-cobyric acid + 1-Aminopropan-2-ol + ATP -> Adenosyl cobinamide + ADP + proton + hydrogenphosphate  (cytosol)
   Genes: Parageobacillus_toebii_MAG_03__testmultiplegenomes.RAST.CDS.1876

11. adenosylcobinamide-phosphate synthase, EC 6.3.1.10
   adenosyl-cobyric acid + D-1-Aminopropan-2-ol O-phosphate + ATP -> Adenosyl cobinamide phosphate + ADP + proton + hydrogenphosphate  (cytosol)
   Genes: Parageobacillus_toebii_MAG_03__testmultiplegenomes.RAST.CDS.1876

12. Cob(II)yrinate a,c-diamide synthase (glutamine-hydrolysing)
   2 ATP + Cobyrinate + 2 L-glutamine + Water -> 2 ADP + Cob(II)yrinate a,c diamide + 2 L-glutamate + proton + Diphosphate  (cytosol)
   Genes: Parageobacillus_toebii_MAG_03__testmultiplegenomes.RAST.CDS.2820

13. alpha-ribazole 5-phosphate phosphatase, EC 3.1.3.73
   N1-(5-Phospho-alpha-D-ribosyl)-5,6-dimethylbenzimidazole + Water -> hydrogenphosphate + N1-(alpha-D-ribosyl)-5,6-dimethylbenzimidazole  (cytosol)

14. sirohydrochlorin cobaltochelatase, irreversible
   Co2+ + sirohydrochlorin -> cobalt-precorrin 2 + proton  (cytosol)
   Genes: Parageobacillus_toebii_MAG_03__testmultiplegenomes.RAST.CDS.1254

15. precorrin-2 C20-methyltransferase, EC 2.1.1.151
   S-Adenosyl-L-methionine + cobalt-precorrin 2 -> S-Adenosyl-L-homocysteine + cobalt-precorrin 3 + proton  (cytosol)
   Genes: Parageobacillus_toebii_MAG_03__testmultiplegenomes.RAST.CDS.2823

16. S adenosyl L methionine precorrin 1 C methyltransferase
   S-Adenosyl-L-methionine + Precorrin 1 <-> S-Adenosyl-L-homocysteine + dihydrosirohydrochlorin  (cytosol)
   Genes: Parageobacillus_toebii_MAG_03__testmultiplegenomes.RAST.CDS.1456 or Parageobacillus_toebii_MAG_03__testmultiplegenomes.RAST.CDS.2118

17. S adenosyl L methionine uroporphyrinogen III C methyltransferase
   S-Adenosyl-L-methionine + Uroporphyrinogen III <-> S-Adenosyl-L-homocysteine + proton + Precorrin 1  (cytosol)
   Genes: Parageobacillus_toebii_MAG_03__testmultiplegenomes.RAST.CDS.2118 or Parageobacillus_toebii_MAG_03__testmultiplegenomes.RAST.CDS.1456

18. precorrin-3B C17-methyltransferase, EC 2.1.1.131
   S-Adenosyl-L-methionine + cobalt-precorrin 3 -> S-Adenosyl-L-homocysteine + cobalt-precorrin 4  (cytosol)
   Genes: Parageobacillus_toebii_MAG_03__testmultiplegenomes.RAST.CDS.1255

19. precorrin-4 C11-methyltransferase, EC 2.1.1.133
   S-Adenosyl-L-methionine + cobalt-precorrin 4 -> S-Adenosyl-L-homocysteine + cobalt-precorrin 5 + proton  (cytosol)
   Genes: Parageobacillus_toebii_MAG_03__testmultiplegenomes.RAST.CDS.2822

20. Precorrin-5 C1-methyltransferase, step 1
   cobalt-precorrin 5 + Water -> Acetaldehyde + Cobalt-precorrin-5b + proton  (cytosol)
   Genes: Parageobacillus_toebii_MAG_03__testmultiplegenomes.RAST.CDS.2821

21. sirohydrochlorin ferrochelatase, EC 4.99.1.4
   Fe2+ + sirohydrochlorin -> 3 proton + Siroheme  (cytosol)
   Genes: Parageobacillus_toebii_MAG_03__testmultiplegenomes.RAST.CDS.2119

22. threonine-phosphate decarboxylase
   proton + L-Threonine O-3-phosphate -> D-1-Aminopropan-2-ol O-phosphate + Carbon dioxide  (cytosol)
   Genes: Parageobacillus_toebii_MAG_03__testmultiplegenomes.RAST.CDS.1875

Genes: Parageobacillus_toebii_MAG_03__testmultiplegenomes.RAST.CDS.1874, Parageobacillus_toebii_MAG_03__testmultiplegenomes.RAST.CDS.2155, Parageobacillus_toebii_MAG_03__testmultiplegenomes.RAST.CDS.1877, Parageobacillus_toebii_MAG_03__testmultiplegenomes.RAST.CDS.1876, Parageobacillus_toebii_MAG_03__testmultiplegenomes.RAST.CDS.1453, Parageobacillus_toebii_MAG_03__testmultiplegenomes.RAST.CDS.2819, Parageobacillus_toebii_MAG_03__testmultiplegenomes.RAST.CDS.1873, Parageobacillus_toebii_MAG_03__testmultiplegenomes.RAST.CDS.1870, Parageobacillus_toebii_MAG_03__testmultiplegenomes.RAST.CDS.1457, Parageobacillus_toebii_MAG_03__testmultiplegenomes.RAST.CDS.2823, Parageobacillus_toebii_MAG_03__testmultiplegenomes.RAST.CDS.1255, Parageobacillus_toebii_MAG_03__testmultiplegenomes.RAST.CDS.2822, Parageobacillus_toebii_MAG_03__testmultiplegenomes.RAST.CDS.2821, Parageobacillus_toebii_MAG_03__testmultiplegenomes.RAST.CDS.2820, Parageobacillus_toebii_MAG_03__testmultiplegenomes.RAST.CDS.1456, Parageobacillus_toebii_MAG_03__testmultiplegenomes.RAST.CDS.2118, Parageobacillus_toebii_MAG_03__testmultiplegenomes.RAST.CDS.1254, Parageobacillus_toebii_MAG_03__testmultiplegenomes.RAST.CDS.2119, Parageobacillus_toebii_MAG_03__testmultiplegenomes.RAST.CDS.1875

Subsystem: Vitamin B12 metabolism